# Sulfur cycle - Carnobacterium antarcticum
KEGG pathway carc01320
Organism: Carnobacterium antarcticum (Prokaryotes > Bacteria > Bacilli > Carnobacterium)
Derived from the reference map by orthology, which does not show that the pathway is active here.
Class: Pathway map

[Reactions]
  Hydrogen sulfide => L-Cysteine. O-Acetyl-L-serine + Hydrogen sulfide <=> L-Cysteine + Acetate (R00897, EC 2.5.1.47). Catalysed by cysteine synthase: NY10_1407, NY10_1885.

[Modules complete in this genome]
  Cysteine biosynthesis, serine => cysteine (M00021)
